AGORA2 Streptococcus oralis SK610: Transport, extracellular
Organism: Streptococcus oralis SK610
128 reactions and 102 genes.

1. 1,2 diacylglycerol transport (extracellular to cytoplasm, n-C18:0) (12DGR180ti)
   1,2-Diacyl-sn-glycerol (dioctadecanoyl, n-C18:0) [extracellular space] → 1,2-Diacyl-sn-glycerol (dioctadecanoyl, n-C18:0) [cytosol]

2. Acetaldehyde Reversible Transport (ACALDt)
   Acetaldehyde [extracellular space] ⇌ Acetaldehyde [cytosol]

3. N-acetylglucosamine transport via proton symport irreversible (ACGAMt2)
   N-acetyl-D-glucosamine [extracellular space] + H+ [extracellular space] → N-acetyl-D-glucosamine [cytosol] + H+ [cytosol]

4. N-Acetyl-D-glucosamine transport via PEP:Pyr PTS (ACGApts), EC 2.7.1.69
   N-acetyl-D-glucosamine [extracellular space] + Phosphoenolpyruvate [cytosol] → N-acetyl-D-glucosamine 6-phosphate(2-) [cytosol] + Pyruvate [cytosol]
   Genes: HMPREF1115_RS07275 and unknown genes

5. acetate transporter (ACtr)
   Acetate [extracellular space] ⇌ Acetate [cytosol]

6. Adenosylcobalamin transport via ABC system (ADOCBLabc)
   Adenosylcobalamin [extracellular space] + ATP [cytosol] + H2O [cytosol] → Adenosylcobalamin [cytosol] + ADP [cytosol] + H+ [cytosol] + phosphate [cytosol]
   Genes: 1095741.3.1852_55.peg or 1095741.3.1853_54.peg or 1095741.3.1854_56.peg

7. L-alanyl-L-aspartate transport via ABC system (ALAASPabc)
   L-alanyl-L-aspartate [extracellular space] + ATP [cytosol] + H2O [cytosol] → ADP [cytosol] + L-alanyl-L-aspartate [cytosol] + H+ [cytosol] + phosphate [cytosol]
   Genes: HMPREF1115_RS08200 or HMPREF1115_RS08210 or HMPREF1115_RS08205 or (HMPREF1115_RS11325 or HMPREF1115_RS09620 or HMPREF1115_RS09615 or HMPREF1115_RS08220)

8. L-alanyl-L-glutamine transport via ABC system (ALAGLNabc)
   L-alanyl-L-glutamine [extracellular space] + ATP [cytosol] + H2O [cytosol] → ADP [cytosol] + L-alanyl-L-glutamine [cytosol] + H+ [cytosol] + phosphate [cytosol]
   Genes: HMPREF1115_RS08200 or HMPREF1115_RS08210 or HMPREF1115_RS08205 or (HMPREF1115_RS11325 or HMPREF1115_RS09615 or HMPREF1115_RS09620 or HMPREF1115_RS08220)

9. L-alanyl-L-glutamate transport via ABC system (ALAGLUabc)
   L-alanyl-L-glutamate [extracellular space] + ATP [cytosol] + H2O [cytosol] → ADP [cytosol] + L-alanyl-L-glutamate [cytosol] + H+ [cytosol] + phosphate [cytosol]
   Genes: HMPREF1115_RS08200 or HMPREF1115_RS08210 or HMPREF1115_RS08205 or (HMPREF1115_RS08220 or HMPREF1115_RS09620 or HMPREF1115_RS11325 or HMPREF1115_RS09615)

10. L-alanylglycine transport via ABC system (ALAGLYabc)
   L-alanylglycine [extracellular space] + ATP [cytosol] + H2O [cytosol] → ADP [cytosol] + L-alanylglycine [cytosol] + H+ [cytosol] + phosphate [cytosol]
   Genes: HMPREF1115_RS08200 or HMPREF1115_RS08210 or HMPREF1115_RS08205 or (HMPREF1115_RS09615 or HMPREF1115_RS11325 or HMPREF1115_RS09620 or HMPREF1115_RS08220)

11. L-alanyl-L-histidine transport via ABC system (ALAHISabc)
   L-alanyl-L-histidine [extracellular space] + ATP [cytosol] + H2O [cytosol] → ADP [cytosol] + L-alanyl-L-histidine [cytosol] + H+ [cytosol] + phosphate [cytosol]
   Genes: HMPREF1115_RS08200 or HMPREF1115_RS08210 or HMPREF1115_RS08205 or (HMPREF1115_RS08220 or HMPREF1115_RS09615 or HMPREF1115_RS11325 or HMPREF1115_RS09620)

12. L-alanyl-L-leucine transport via ABC system (ALALEUabc)
   L-alanyl-L-leucine [extracellular space] + ATP [cytosol] + H2O [cytosol] → ADP [cytosol] + L-alanyl-L-leucine [cytosol] + H+ [cytosol] + phosphate [cytosol]
   Genes: HMPREF1115_RS08200 or HMPREF1115_RS08210 or HMPREF1115_RS08205 or (HMPREF1115_RS09620 or HMPREF1115_RS11325 or HMPREF1115_RS09615 or HMPREF1115_RS08220)

13. L-alanyl-L-threonine transport via ABC system (ALATHRabc)
   L-alanyl-L-threonine [extracellular space] + ATP [cytosol] + H2O [cytosol] → ADP [cytosol] + L-alanyl-L-threonine [cytosol] + H+ [cytosol] + phosphate [cytosol]
   Genes: HMPREF1115_RS08200 or HMPREF1115_RS08210 or HMPREF1115_RS08205 or (HMPREF1115_RS08220 or HMPREF1115_RS09620 or HMPREF1115_RS11325 or HMPREF1115_RS09615)

14. arbutin transport via PEP:Pyr PTS (ARBTpts)
   Arbutin [extracellular space] + Phosphoenolpyruvate [cytosol] → Arbutin 6-phosphate [cytosol] + Pyruvate [cytosol]
   Genes: unknown genes and HMPREF1115_RS07275

15. L-arabinose transport via ABC system (ARBabc), EC 3.6.3.17
   L-arabinose [extracellular space] + ATP [cytosol] + H2O [cytosol] → ADP [cytosol] + L-arabinose [cytosol] + H+ [cytosol] + phosphate [cytosol]
   Genes: (HMPREF1115_RS02835 and HMPREF1115_RS02825 and (HMPREF1115_RS02830 or HMPREF1115_RS04580)) or HMPREF1115_RS10775

16. L-arginine transport via ABC system (ARGabc), EC 3.6.3.21
   L-arginine [extracellular space] + ATP [cytosol] + H2O [cytosol] → ADP [cytosol] + L-arginine [cytosol] + H+ [cytosol] + phosphate [cytosol]
   Genes: 1095741.3.1618_30.peg

17. Biotin transport via ABC system (BTNabc)
   ATP [cytosol] + Biotin [extracellular space] + H2O [cytosol] → ADP [cytosol] + Biotin [cytosol] + H+ [cytosol] + phosphate [cytosol]
   Genes: 1095741.3.691_16.peg

18. Calcium transport via proton antiport, irreversible (CAt4i)
   calcium(2+) [extracellular space] + H+ [cytosol] → calcium(2+) [cytosol] + H+ [extracellular space]

19. Cob(1)alamin transport via ABC system (CBL1abc), EC 3.6.3.33
   ATP [cytosol] + Cob(I)alamin [extracellular space] + H2O [cytosol] → ADP [cytosol] + Cob(I)alamin [cytosol] + H+ [cytosol] + phosphate [cytosol]
   Genes: HMPREF1115_RS11660 and HMPREF1115_RS11650 and unknown gene and HMPREF1115_RS11655

20. Cob(II)alamin transport via ABC system (CBL2abc)
   ATP [cytosol] + Cob(II)alamin [extracellular space] + H2O [cytosol] → ADP [cytosol] + Cob(II)alamin [cytosol] + H+ [cytosol] + phosphate [cytosol]
   Genes: HMPREF1115_RS11655 and HMPREF1115_RS11650 and HMPREF1115_RS11660

21. cadmium transport out via ABC system (CD2abc1), EC 3.6.3.3, 3.6.3.46
   ATP [cytosol] + Cadmium [cytosol] + H2O [cytosol] → ADP [cytosol] + Cadmium [extracellular space] + H+ [cytosol] + phosphate [cytosol]
   Genes: HMPREF1115_RS10590

22. cadmium transport out via antiport, reversible (CD2t6r)
   Cadmium [cytosol] + H+ [extracellular space] + potassium [extracellular space] ⇌ Cadmium [extracellular space] + H+ [cytosol] + potassium [cytosol]
   Genes: HMPREF1115_RS02905

23. potassium transport via uniport reversible (facilitated diffusion) (Kt1r)
   potassium [extracellular space] ⇌ potassium [cytosol]

24. potassium proton antiporter irreversible (Kt3)
   H+ [extracellular space] + potassium [cytosol] → H+ [cytosol] + potassium [extracellular space]
   Genes: (HMPREF1115_RS06755 or HMPREF1115_RS08195) or (HMPREF1115_RS08190 or HMPREF1115_RS06760)

25. Zinc transport out via antiport (ZN2t4)
   H+ [extracellular space] + potassium [extracellular space] + Zinc [cytosol] ⇌ H+ [cytosol] + potassium [cytosol] + Zinc [extracellular space]
   Genes: HMPREF1115_RS02905

26. zinc transport via ABC system (ZNabc), EC 3.6.3.5
   ATP [cytosol] + H2O [cytosol] + Zinc [extracellular space] → ADP [cytosol] + H+ [cytosol] + phosphate [cytosol] + Zinc [cytosol]
   Genes: (HMPREF1115_RS04625 or HMPREF1115_RS03955) and unknown gene and HMPREF1115_RS04620

27. L-cysteinylglycine transport via ABC system (CGLYabc)
   ATP [cytosol] + L-cysteinylglycine [extracellular space] + H2O [cytosol] → ADP [cytosol] + L-cysteinylglycine [cytosol] + H+ [cytosol] + phosphate [cytosol]
   Genes: HMPREF1115_RS08200 or HMPREF1115_RS08210 or HMPREF1115_RS08205 or (HMPREF1115_RS08220 or HMPREF1115_RS09620 or HMPREF1115_RS11325 or HMPREF1115_RS09615)

28. CO2 Transporter via Diffusion (CO2t)
   CO2 [extracellular space] ⇌ CO2 [cytosol]

29. cobalt transport in/out via permease (no H+) (COBALTt5)
   Co2+ [cytosol] ⇌ Co2+ [extracellular space]
   Genes: HMPREF1115_RS04255 or HMPREF1115_RS11030

30. L-cysteine transport via ABC system (CYSabc), EC 3.6.3.21
   ATP [cytosol] + L-cysteine [extracellular space] + H2O [cytosol] → ADP [cytosol] + L-cysteine [cytosol] + H+ [cytosol] + phosphate [cytosol]
   Genes: 1095741.3.1584_20.peg or 1095741.3.420_19.peg

31. M-diaminopimelic acid ABC transport (DAPabc)
   meso-2,6-Diaminoheptanedioate [extracellular space] + ATP [cytosol] + H2O [cytosol] → meso-2,6-Diaminoheptanedioate [cytosol] + ADP [cytosol] + H+ [cytosol] + phosphate [cytosol]

32. Gemcitabine (2,2-difluorodeoxycytidine) Purine nucleoside ABC transporter (DFDCYTDabc)
   ATP [cytosol] + Gemcitabine [extracellular space] + H2O [cytosol] → ADP [cytosol] + Gemcitabine [cytosol] + H+ [cytosol] + phosphate [cytosol]

33. 2,2-Difluorodeoxyuridine export (DFDURIte)
   2,2-Difluorodeoxyuridine [cytosol] → 2,2-Difluorodeoxyuridine [extracellular space]

34. ethanol reversible transport via proton symport (ETOHt2r)
   Ethanol [extracellular space] + H+ [extracellular space] ⇌ Ethanol [cytosol] + H+ [cytosol]

35. iron (III) transport via ABC system (FE3abc), EC 3.6.3.30
   ATP [cytosol] + Fe3+ [extracellular space] + H2O [cytosol] → ADP [cytosol] + Fe3+ [cytosol] + H+ [cytosol] + phosphate [cytosol]

36. formate transport via diffusion (FORt)
   Formate [extracellular space] ⇌ Formate [cytosol]

37. D-fructose transport via PEP:Pyr PTS (FRUpts)
   D-Fructose [extracellular space] + Phosphoenolpyruvate [cytosol] → D-Fructose 1-phosphate [cytosol] + Pyruvate [cytosol]
   Genes: HMPREF1115_RS07275 and HMPREF1115_RS10165 and unknown gene and HMPREF1115_RS10165 and HMPREF1115_RS10165

38. Galactitol transport via PEP:Pyr PTS (GALTpts)
   galactitol [extracellular space] + Phosphoenolpyruvate [cytosol] → Galactitol 1-phosphate [cytosol] + Pyruvate [cytosol]
   Genes: HMPREF1115_RS07275 and unknown genes

39. D-galactose transport via ABC system (GALabc), EC 3.6.3.17
   ATP [cytosol] + D-Galactose [extracellular space] + H2O [cytosol] → ADP [cytosol] + D-Galactose [cytosol] + H+ [cytosol] + phosphate [cytosol]

40. D-glucosamine transport via PEP:Pyr PTS (GAMpts)
   D-Glucosamine [extracellular space] + Phosphoenolpyruvate [cytosol] → D-Glucosamine 6-phosphate [cytosol] + Pyruvate [cytosol]
   Genes: HMPREF1115_RS07275 and unknown gene

41. D-glucose transport via ABC system (GLCabc), EC 3.6.3.17
   ATP [cytosol] + D-glucose [extracellular space] + H2O [cytosol] → ADP [cytosol] + D-glucose [cytosol] + H+ [cytosol] + phosphate [cytosol]
   Genes: ((HMPREF1115_RS04580 or HMPREF1115_RS02830) and HMPREF1115_RS02825 and HMPREF1115_RS02835) or HMPREF1115_RS10775

42. D-glucose transport via PEP:Pyr PTS (GLCpts)
   D-glucose [extracellular space] + Phosphoenolpyruvate [cytosol] → D-Glucose 6-phosphate [cytosol] + Pyruvate [cytosol]
   Genes: (HMPREF1115_RS07275 and unknown genes or (HMPREF1115_RS10465 and HMPREF1115_RS10465)

43. L-glutamine transport via ABC system (GLNabc), EC 3.6.3.21
   ATP [cytosol] + L-glutamine [extracellular space] + H2O [cytosol] → ADP [cytosol] + L-glutamine [cytosol] + H+ [cytosol] + phosphate [cytosol]
   Genes: (HMPREF1115_RS05235 or HMPREF1115_RS10405) and HMPREF1115_RS05230 and HMPREF1115_RS05230

44. Glycyl-L-asparagine transport via ABC system (GLYASNabc)
   ATP [cytosol] + Glycyl-L-asparagine [extracellular space] + H2O [cytosol] → ADP [cytosol] + Glycyl-L-asparagine [cytosol] + H+ [cytosol] + phosphate [cytosol]
   Genes: HMPREF1115_RS08200 or HMPREF1115_RS08210 or HMPREF1115_RS08205 or (HMPREF1115_RS11325 or HMPREF1115_RS09615 or HMPREF1115_RS09620 or HMPREF1115_RS08220)

45. Glycyl-L-aspartate transport via ABC system (GLYASPabc)
   ATP [cytosol] + Glycyl-L-aspartate [extracellular space] + H2O [cytosol] → ADP [cytosol] + Glycyl-L-aspartate [cytosol] + H+ [cytosol] + phosphate [cytosol]
   Genes: HMPREF1115_RS08200 or HMPREF1115_RS08210 or HMPREF1115_RS08205 or (HMPREF1115_RS11325 or HMPREF1115_RS09615 or HMPREF1115_RS09620 or HMPREF1115_RS08220)

46. Glycine betaine transport via ABC system (GLYBabc)
   ATP [cytosol] + glycine betaine [extracellular space] + H2O [cytosol] → ADP [cytosol] + glycine betaine [cytosol] + H+ [cytosol] + phosphate [cytosol]
   Genes: HMPREF1115_RS02855 or HMPREF1115_RS02860

47. Gly-Cys ABC transporter (GLYCYSabc)
   ATP [cytosol] + Gly-Cys [extracellular space] + H2O [cytosol] → ADP [cytosol] + Gly-Cys [cytosol] + H+ [cytosol] + phosphate [cytosol]
   Genes: HMPREF1115_RS08200 or HMPREF1115_RS08210 or HMPREF1115_RS08205 or (HMPREF1115_RS09620 or HMPREF1115_RS11325 or HMPREF1115_RS09615 or HMPREF1115_RS08220)

48. Glycerol Transport via Channel (GLYCt)
   Glycerol [cytosol] ⇌ Glycerol [extracellular space]
   Genes: HMPREF1115_RS04665

49. Glycyl-L-glutamine transport via ABC system (GLYGLNabc)
   ATP [cytosol] + Glycyl-L-glutamine [extracellular space] + H2O [cytosol] → ADP [cytosol] + Glycyl-L-glutamine [cytosol] + H+ [cytosol] + phosphate [cytosol]
   Genes: HMPREF1115_RS08200 or HMPREF1115_RS08210 or HMPREF1115_RS08205 or (HMPREF1115_RS09620 or HMPREF1115_RS11325 or HMPREF1115_RS09615 or HMPREF1115_RS08220)

50. Glycyl-L-glutamate transport via ABC system (GLYGLUabc)
   ATP [cytosol] + Glycyl-L-glutamate [extracellular space] + H2O [cytosol] → ADP [cytosol] + Glycyl-L-glutamate [cytosol] + H+ [cytosol] + phosphate [cytosol]
   Genes: HMPREF1115_RS08200 or HMPREF1115_RS08210 or HMPREF1115_RS08205 or (HMPREF1115_RS11325 or HMPREF1115_RS09620 or HMPREF1115_RS09615 or HMPREF1115_RS08220)

51. Transport of Glycylleucine by the Apical Pept1 Amino Acid Transporters (GLYLEUPEPT1tc)
   Glycylleucine [extracellular space] + H+ [extracellular space] → Glycylleucine [cytosol] + H+ [cytosol]
   Genes: HMPREF1115_RS08200 or HMPREF1115_RS08210 or HMPREF1115_RS08205 or (HMPREF1115_RS09615 or HMPREF1115_RS11325 or HMPREF1115_RS09620 or HMPREF1115_RS08220)

52. Glycyl-L-methionine transport via ABC system (GLYMETabc)
   ATP [cytosol] + Glycyl-L-methionine [extracellular space] + H2O [cytosol] → ADP [cytosol] + Glycyl-L-methionine [cytosol] + H+ [cytosol] + phosphate [cytosol]
   Genes: HMPREF1115_RS08200 or HMPREF1115_RS08210 or HMPREF1115_RS08205 or (HMPREF1115_RS11325 or HMPREF1115_RS09620 or HMPREF1115_RS09615 or HMPREF1115_RS08220)

53. Glycyl-L-phenylalanine transport via ABC system (GLYPHEabc)
   ATP [cytosol] + Glycylphenylalanine [extracellular space] + H2O [cytosol] → ADP [cytosol] + Glycylphenylalanine [cytosol] + H+ [cytosol] + phosphate [cytosol]
   Genes: HMPREF1115_RS08200 or HMPREF1115_RS08210 or HMPREF1115_RS08205 or (HMPREF1115_RS09620 or HMPREF1115_RS11325 or HMPREF1115_RS09615 or HMPREF1115_RS08220)

54. Glycyl-L-proline transport via ABC system (GLYPROabc)
   ATP [cytosol] + Glycylproline [extracellular space] + H2O [cytosol] → ADP [cytosol] + Glycylproline [cytosol] + H+ [cytosol] + phosphate [cytosol]
   Genes: HMPREF1115_RS08200 or HMPREF1115_RS08210 or HMPREF1115_RS08205 or (HMPREF1115_RS08220 or HMPREF1115_RS11325 or HMPREF1115_RS09615 or HMPREF1115_RS09620)

55. Glycyl-L-tyrosine transport via ABC system (GLYTYRabc)
   ATP [cytosol] + Glycyl-L-tyrosine [extracellular space] + H2O [cytosol] → ADP [cytosol] + Glycyl-L-tyrosine [cytosol] + H+ [cytosol] + phosphate [cytosol]
   Genes: HMPREF1115_RS08200 or HMPREF1115_RS08210 or HMPREF1115_RS08205 or (HMPREF1115_RS11325 or HMPREF1115_RS09620 or HMPREF1115_RS09615 or HMPREF1115_RS08220)

56. H2O Transport via Diffusion (H2Ot)
   H2O [extracellular space] ⇌ H2O [cytosol]

57. Heme transport via ABC system (HEMEti), EC 3.6.3.41
   ATP [cytosol] + H2O [cytosol] + Protoheme [extracellular space] → ADP [cytosol] + H+ [cytosol] + Protoheme [cytosol] + phosphate [cytosol]

58. Mercury (Hg+2) ABC transporter (HG2abc)
   ATP [cytosol] + H2O [cytosol] + Hg2+ [cytosol] → ADP [cytosol] + H+ [cytosol] + Hg2+ [extracellular space] + phosphate [cytosol]
   Genes: HMPREF1115_RS10590

59. Transport of L-Histidine by Y+ Transporter (HISCAT1)
   L-histidine [cytosol] ⇌ L-histidine [extracellular space]
   Genes: 1095741.3.1776_16.peg

60. Hydroxymethylpyrimidine transport via ABC (HMPyrABC)
   4-Amino-5-hydroxymethyl-2-methylpyrimidine [extracellular space] + ATP [cytosol] + H2O [cytosol] → 4-Amino-5-hydroxymethyl-2-methylpyrimidine [cytosol] + ADP [cytosol] + H+ [cytosol] + phosphate [cytosol]
   Genes: 1095741.3.1661_28.peg or 1095741.3.1662_29.peg

61. L-isoleucine transport via ABC system (ILEabc)
   ATP [cytosol] + H2O [cytosol] + L-isoleucine [extracellular space] → ADP [cytosol] + H+ [cytosol] + L-isoleucine [cytosol] + phosphate [cytosol]
   Genes: 1095741.3.1634.peg or 1095741.3.1635_25.peg or 1095741.3.1636_26.peg or 1095741.3.1637_23.peg or 1095741.3.1638_22.peg

62. L-isoleucine reversible transport via proton symport (ILEt2r)
   H+ [extracellular space] + L-isoleucine [extracellular space] ⇌ H+ [cytosol] + L-isoleucine [cytosol]
   Genes: HMPREF1115_RS08830

63. Transport of L-Isoleucine  via Sodium Symport (ILEt4)
   L-isoleucine [extracellular space] + Sodium [extracellular space] → L-isoleucine [cytosol] + Sodium [cytosol]
   Genes: 1095741.3.1312_27.peg

64. Lactose transport via PEP:Pyr PTS (LACpts), EC 2.8.3.1
   Lactose [extracellular space] + Phosphoenolpyruvate [cytosol] → Lactose 6-phosphate [cytosol] + Pyruvate [cytosol]
   Genes: HMPREF1115_RS07310 or HMPREF1115_RS07315 or HMPREF1115_RS07310

65. L-leucine transport via ABC system (LEUabc)
   ATP [cytosol] + H2O [cytosol] + L-leucine [extracellular space] → ADP [cytosol] + H+ [cytosol] + L-leucine [cytosol] + phosphate [cytosol]
   Genes: 1095741.3.1634.peg or 1095741.3.1635_25.peg or 1095741.3.1636_26.peg or 1095741.3.1637_23.peg or 1095741.3.1638_22.peg

66. L-leucine reversible transport via proton symport (LEUt2r)
   H+ [extracellular space] + L-leucine [extracellular space] ⇌ H+ [cytosol] + L-leucine [cytosol]
   Genes: HMPREF1115_RS08830

67. Transport of L-Leucine via Sodium Symport (LEUt4)
   L-leucine [extracellular space] + Sodium [extracellular space] → L-leucine [cytosol] + Sodium [cytosol]
   Genes: 1095741.3.1312_27.peg

68. L-Lactate Reversible Transport via Proton Symport (L_LACt2r)
   H+ [extracellular space] + L-lactate [extracellular space] ⇌ H+ [cytosol] + L-lactate [cytosol]

69. maltohexaose transport via ABC system (MALTHXabc)
   ATP [cytosol] + H2O [cytosol] + Maltohexaose [extracellular space] → ADP [cytosol] + H+ [cytosol] + Maltohexaose [cytosol] + phosphate [cytosol]
   Genes: HMPREF1115_RS06965 or HMPREF1115_RS06960 or HMPREF1115_RS06970

70. Maltotriose transport via ABC system (MALTTRabc), EC 3.6.3
   ATP [cytosol] + H2O [cytosol] + maltotriose [extracellular space] → ADP [cytosol] + H+ [cytosol] + maltotriose [cytosol] + phosphate [cytosol]
   Genes: HMPREF1115_RS06970 and HMPREF1115_RS06960 and unknown gene and HMPREF1115_RS06965

71. maltose transport via ABC system (MALTabc), EC 3.6.3.19
   ATP [cytosol] + H2O [cytosol] + Maltose [extracellular space] → ADP [cytosol] + H+ [cytosol] + Maltose [cytosol] + phosphate [cytosol]
   Genes: (HMPREF1115_RS02835 and (HMPREF1115_RS02830 or HMPREF1115_RS04580) and HMPREF1115_RS02825) or HMPREF1115_RS10775 or (HMPREF1115_RS06965 and HMPREF1115_RS06970 and HMPREF1115_RS06960)

72. maltose transport via PEP:Pyr PTS (MALTpts)
   Maltose [extracellular space] + Phosphoenolpyruvate [cytosol] → Maltose 6-phosphate [cytosol] + Pyruvate [cytosol]
   Genes: HMPREF1115_RS10465 and HMPREF1115_RS07275 and HMPREF1115_RS10465 and unknown gene

73. mannotriose transport via ABC transporter (MANTRabc)
   ATP [cytosol] + H2O [cytosol] + mannotriose (beta-1,4) [extracellular space] → ADP [cytosol] + H+ [cytosol] + mannotriose (beta-1,4) [cytosol] + phosphate [cytosol]

74. mannose transport via ABC transporter (MANabc)
   ATP [cytosol] + H2O [cytosol] + D-Mannose [extracellular space] → ADP [cytosol] + H+ [cytosol] + D-Mannose [cytosol] + phosphate [cytosol]

75. D-mannose transport via PEP:Pyr PTS (MANpts)
   D-Mannose [extracellular space] + Phosphoenolpyruvate [cytosol] → D-Mannose 6-phosphate [cytosol] + Pyruvate [cytosol]
   Genes: HMPREF1115_RS08465 or (unknown gene and HMPREF1115_RS08455 and HMPREF1115_RS07275 and HMPREF1115_RS08455 and HMPREF1115_RS08460)

76. L-methionyl-L-alanine transport via ABC system (METALAabc)
   ATP [cytosol] + H2O [cytosol] + L-methionyl-L-alanine [extracellular space] → ADP [cytosol] + H+ [cytosol] + L-methionyl-L-alanine [cytosol] + phosphate [cytosol]
   Genes: HMPREF1115_RS08200 or HMPREF1115_RS08210 or HMPREF1115_RS08205 or (HMPREF1115_RS08220 or HMPREF1115_RS09615 or HMPREF1115_RS11325 or HMPREF1115_RS09620)

77. D-methionine transport via ABC system (METDabc)
   ATP [cytosol] + H2O [cytosol] + D-Methionine [extracellular space] → ADP [cytosol] + H+ [cytosol] + D-Methionine [cytosol] + phosphate [cytosol]
   Genes: HMPREF1115_RS04370 and unknown gene and HMPREF1115_RS04385

78. L-methionine S-oxide transport via ABC system (METSOX1abc)
   ATP [cytosol] + H2O [cytosol] + L-Methionine Sulfoxide [extracellular space] → ADP [cytosol] + H+ [cytosol] + L-Methionine Sulfoxide [cytosol] + phosphate [cytosol]
   Genes: HMPREF1115_RS04370 and HMPREF1115_RS04385 and unknown gene

79. L-methionine R-oxide transport via ABC system (METSOX2abc)
   ATP [cytosol] + H2O [cytosol] + L-methionine-R-sulfoxide [extracellular space] → ADP [cytosol] + H+ [cytosol] + L-methionine-R-sulfoxide [cytosol] + phosphate [cytosol]
   Genes: unknown gene and HMPREF1115_RS04385 and HMPREF1115_RS04370

80. L-methionine transport via ABC system (METabc)
   ATP [cytosol] + H2O [cytosol] + L-methionine [extracellular space] → ADP [cytosol] + H+ [cytosol] + L-methionine [cytosol] + phosphate [cytosol]
   Genes: 1095741.3.416_24.peg or 1095741.3.417_23.peg or 1095741.3.419_25.peg or 1095741.3.893_23.peg

81. Menaquinone Secretion/ Uptake (Menaquinone 8) (MK8t)
   Menaquinone 8 [cytosol] ⇌ Menaquinone 8 [extracellular space]

82. mannitol transport via PEP:Pyr PTS (MNLpts)
   D-Mannitol [extracellular space] + Phosphoenolpyruvate [cytosol] → D-Mannitol 1-phosphate [cytosol] + Pyruvate [cytosol]
   Genes: HMPREF1115_RS07275 and unknown genes

83. manganese transport via ABC system (MNabc), EC 3.6.3.35
   ATP [cytosol] + H2O [cytosol] + Mn2+ [extracellular space] → ADP [cytosol] + H+ [cytosol] + Mn2+ [cytosol] + phosphate [cytosol]
   Genes: HMPREF1115_RS10735 and unknown gene and HMPREF1115_RS10745 and HMPREF1115_RS10740

84. manganese transport in via proton symport (MNt2)
   H+ [extracellular space] + Mn2+ [extracellular space] → H+ [cytosol] + Mn2+ [cytosol]
   Genes: HMPREF1115_RS10045

85. Nicotinic acid transport in via ABC transporter (NACabc)
   ATP [cytosol] + H2O [cytosol] + Nicotinate [extracellular space] → ADP [cytosol] + H+ [cytosol] + Nicotinate [cytosol] + phosphate [cytosol]
   Genes: 1095741.3.580.peg

86. Sodium Proton Antiporter (H:Na Is 1:1) (NAt3_1)
   H+ [extracellular space] + Sodium [cytosol] ⇌ H+ [cytosol] + Sodium [extracellular space]
   Genes: HMPREF1115_RS03560 or (unknown gene and HMPREF1115_RS03560)

87. Transport of Ammonium ion (NH4tb), EC 3.2.1.18
   Ammonium [extracellular space] ⇌ Ammonium [cytosol]

88. NMN permease (NMNP)
   NMN [extracellular space] → NMN [cytosol]
   Genes: 1095741.3.116_8.peg or 1095741.3.484_8.peg

89. O2 transport in via diffusion (O2t5i)
   O2 [extracellular space] → O2 [cytosol]

90. Lead (Pb+2) ABC transporter (PBt)
   ATP [cytosol] + H2O [cytosol] + Lead [cytosol] → ADP [cytosol] + H+ [cytosol] + Lead [extracellular space] + phosphate [cytosol]
   Genes: HMPREF1115_RS10590

91. phosphate transport via ABC system (PIabc), EC 3.6.3.27
   ATP [cytosol] + H2O [cytosol] + phosphate [extracellular space] → ADP [cytosol] + H+ [cytosol] + 2 phosphate [cytosol]
   Genes: HMPREF1115_RS06070 and (HMPREF1115_RS06060 or HMPREF1115_RS06065 or HMPREF1115_RS03840) and HMPREF1115_RS06075 and HMPREF1115_RS06080

92. PIt7ir
   3 Sodium [extracellular space] + phosphate [extracellular space] → 3 Sodium [cytosol] + phosphate [cytosol]
   Genes: WP_000026655.1 or HMPREF1115_RS02600

93. Pantothenate transport via ECF transporter (PNTOabc)
   ATP [cytosol] + H2O [cytosol] + (R)-Pantothenate [extracellular space] → ADP [cytosol] + H+ [cytosol] + phosphate [cytosol] + (R)-Pantothenate [cytosol]
   Genes: 1095741.3.578.peg

94. Pantothenate reversible transport via proton symport (PNTOt2)
   H+ [extracellular space] + (R)-Pantothenate [extracellular space] ⇌ H+ [cytosol] + (R)-Pantothenate [cytosol]

95. L-proline transport via ABC system (PROabc)
   ATP [cytosol] + H2O [cytosol] + L-proline [extracellular space] → ADP [cytosol] + H+ [cytosol] + phosphate [cytosol] + L-proline [cytosol]
   Genes: HMPREF1115_RS02855 or HMPREF1115_RS02860

96. Putrescine-ABC transport (PTRCabc), EC 3.6.3.31
   ATP [cytosol] + H2O [cytosol] + Putrescine [extracellular space] → ADP [cytosol] + H+ [cytosol] + phosphate [cytosol] + Putrescine [cytosol]
   Genes: HMPREF1115_RS06020 and unknown gene and HMPREF1115_RS06010 and unknown gene and HMPREF1115_RS06015 and HMPREF1115_RS06025 and unknown gene

97. Pyridoxine transport via ECF transporter (PYDXNabc)
   ATP [cytosol] + H2O [cytosol] + Pyridoxine [extracellular space] → ADP [cytosol] + H+ [cytosol] + phosphate [cytosol] + Pyridoxine [cytosol]
   Genes: 1095741.3.1293_18.peg

98. Ubiquinone-8 uptake via ABC transporter (Q8abc)
   ATP [cytosol] + H2O [cytosol] + Ubiquinone-8 [extracellular space] → ADP [cytosol] + H+ [cytosol] + phosphate [cytosol] + Ubiquinone-8 [cytosol]

99. riboflavin transport in via proton symport reversible (RIBFLVt2r)
   H+ [extracellular space] + Riboflavin [extracellular space] ⇌ H+ [cytosol] + Riboflavin [cytosol]
   Genes: HMPREF1115_RS08175

100. Riboflavin Transport (ATP Dependent) (RIBFLVt3)
   ATP [cytosol] + H2O [cytosol] + Riboflavin [extracellular space] → ADP [cytosol] + H+ [cytosol] + phosphate [cytosol] + Riboflavin [cytosol]
   Genes: 1095741.3.1183.peg

101. salicin transport via PEP:Pyr PTS (SALCpts)
   Phosphoenolpyruvate [cytosol] + Salicin [extracellular space] → Pyruvate [cytosol] + Salicin 6-phosphate [cytosol]
   Genes: unknown genes and HMPREF1115_RS07275

102. D sorbitol transport via PEPPyr PTS (SBTpts)
   Phosphoenolpyruvate [cytosol] + D-glucitol [extracellular space] → Pyruvate [cytosol] + D-Sorbitol 6-phosphate [cytosol]
   Genes: HMPREF1115_RS07275 and unknown genes

103. L-serine reversible transport via proton symport (SERt2r)
   H+ [extracellular space] + L-serine [extracellular space] ⇌ H+ [cytosol] + L-serine [cytosol]

104. Siroheme transport via ABC system (SHEMEabc)
   ATP [cytosol] + H2O [cytosol] + Siroheme [extracellular space] → ADP [cytosol] + H+ [cytosol] + phosphate [cytosol] + Siroheme [cytosol]

105. sulfate transport in via proton symport (SO4t2)
   H+ [extracellular space] + sulfate [extracellular space] ⇌ H+ [cytosol] + sulfate [cytosol]

106. spermidine transport via ABC system (SPMDabc), EC 3.6.3.31
   ATP [cytosol] + H2O [cytosol] + Spermidine [extracellular space] → ADP [cytosol] + H+ [cytosol] + phosphate [cytosol] + Spermidine [cytosol]
   Genes: unknown gene and HMPREF1115_RS06025 and HMPREF1115_RS06015 and HMPREF1115_RS06010 and unknown genes and HMPREF1115_RS06020

107. stachyose transport via ABC system (import) (STYSabc)
   ATP [cytosol] + H2O [cytosol] + Stachyose [extracellular space] → ADP [cytosol] + H+ [cytosol] + phosphate [cytosol] + Stachyose [cytosol]

108. sucrose transport via PEP:Pyr PTS (SUCpts), EC 2.7.1.69
   Phosphoenolpyruvate [cytosol] + Sucrose [extracellular space] → Pyruvate [cytosol] + Sucrose 6-phosphate [cytosol]
   Genes: unknown gene and HMPREF1115_RS10905 and HMPREF1115_RS07275 and HMPREF1115_RS10905

109. thiamine transport via ABC system (THMabc)
   ATP [cytosol] + H2O [cytosol] + Thiamin [extracellular space] → ADP [cytosol] + H+ [cytosol] + phosphate [cytosol] + Thiamin [cytosol]
   Genes: 1095741.3.782_42.peg or 1095741.3.783_43.peg or 1095741.3.784_44.peg

110. trehalose transport via PEP:Pyr PTS (TREpts), EC 2.7.1.69
   Phosphoenolpyruvate [cytosol] + Trehalose [extracellular space] → Pyruvate [cytosol] + alpha,alpha-Trehalose 6-phosphate [cytosol]
   Genes: HMPREF1115_RS07275 and unknown genes

111. uracil transport in via proton symport (URAt2)
   H+ [extracellular space] + uracil [extracellular space] → H+ [cytosol] + uracil [cytosol]
   Genes: HMPREF1115_RS10105

112. L-valine transport via ABC system (VALabc)
   ATP [cytosol] + H2O [cytosol] + L-valine [extracellular space] → ADP [cytosol] + H+ [cytosol] + phosphate [cytosol] + L-valine [cytosol]
   Genes: 1095741.3.1634.peg or 1095741.3.1635_25.peg or 1095741.3.1636_26.peg or 1095741.3.1637_23.peg or 1095741.3.1638_22.peg

113. L-valine reversible transport via proton symport (VALt2r)
   H+ [extracellular space] + L-valine [extracellular space] ⇌ H+ [cytosol] + L-valine [cytosol]
   Genes: HMPREF1115_RS08830

114. L-Valine Transport in via Sodium Symport (VALt4)
   Sodium [extracellular space] + L-valine [extracellular space] → Sodium [cytosol] + L-valine [cytosol]
   Genes: 1095741.3.1312_27.peg

115. xanthine transport in via proton symport (XANt2)
   H+ [extracellular space] + Xanthine [extracellular space] → H+ [cytosol] + Xanthine [cytosol]
   Genes: 1095741.3.123.peg

116. Major Facilitator(MFS) TCDB:2.A.1.14.6 (r2137)
   Chloride [extracellular space] ⇌ Chloride [cytosol]
   Genes: HMPREF1115_RS07815

117. 7-Aminoclonazepam transport, reversible, hypothetical reaction (t7ACZP)
   7-Aminoclonazepam [extracellular space] ⇌ 7-Aminoclonazepam [cytosol]

118. 7-Amino Nitrozepam transport, reversible, hypothetical reaction (tANZP)
   7-Amino Nitrozepam [extracellular space] ⇌ 7-Amino Nitrozepam [cytosol]

119. Chloramphenicol transport, reversible, hypothetical reaction (tCAP)
   Chloramphenicol [extracellular space] ⇌ Chloramphenicol [cytosol]

120. Clonazepam transport, reversible, hypothetical reaction (tCZP)
   Clonazepam [extracellular space] ⇌ Clonazepam [cytosol]

121. Nitrosochloramphenicol transport, reversible, hypothetical reaction (tNCAP)
   Nitrosochloramphenicol [extracellular space] ⇌ Nitrosochloramphenicol [cytosol]

122. Nitrazepam transport, reversible, hypothetical reaction (tNZP)
   Nitrazepam, Benzalin, Neozepam [extracellular space] ⇌ Nitrazepam, Benzalin, Neozepam [cytosol]

123. Copper transport via ABC system (Cuabc), EC 3.6.3.4
   ATP [cytosol] + Cu2+ [extracellular space] + H2O [cytosol] → ADP [cytosol] + Cu2+ [cytosol] + H+ [cytosol] + phosphate [cytosol]
   Genes: HMPREF1115_RS10590

124. Copper export via ATPase (Cut1), EC 3.6.3, 3.6.3.4
   ATP [cytosol] + Cu2+ [cytosol] + H2O [cytosol] → ADP [cytosol] + Cu2+ [extracellular space] + H+ [cytosol] + phosphate [cytosol]
   Genes: HMPREF1115_RS10590

125. Folate Transport by ABCa11 (FOLABCCte)
   ATP [cytosol] + Folate [cytosol] + H2O [cytosol] → ADP [cytosol] + Folate [extracellular space] + H+ [cytosol] + phosphate [cytosol]
   Genes: 1095741.3.823_26.peg or 1095741.3.824_27.peg or 1095741.3.825_27.peg

126. Folate Transport via Proton Symport (FOLt)
   Folate [extracellular space] + H+ [extracellular space] ⇌ Folate [cytosol] + H+ [cytosol]

127. magnesium transport via ABC system (MG2abc), EC 3.6.3.2
   ATP [cytosol] + H2O [cytosol] + magnesium [extracellular space] → ADP [cytosol] + H+ [cytosol] + magnesium [cytosol] + phosphate [cytosol]

128. magnesium transport in/out via permease (no H+) (MGt5)
   magnesium [cytosol] ⇌ magnesium [extracellular space]
   Genes: (WP_000899710.1 or WP_000815630.1) or (HMPREF1115_RS11030 or HMPREF1115_RS04255)

Genes: HMPREF1115_RS07275, 1095741.3.1852_55.peg, 1095741.3.1853_54.peg, 1095741.3.1854_56.peg, HMPREF1115_RS08200, HMPREF1115_RS08210, HMPREF1115_RS08205, HMPREF1115_RS11325, HMPREF1115_RS09620, HMPREF1115_RS09615, HMPREF1115_RS08220, HMPREF1115_RS02835, HMPREF1115_RS02825, HMPREF1115_RS02830, HMPREF1115_RS04580, HMPREF1115_RS10775, 1095741.3.1618_30.peg, 1095741.3.691_16.peg, HMPREF1115_RS11660, HMPREF1115_RS11650, HMPREF1115_RS11655, HMPREF1115_RS10590, HMPREF1115_RS02905, HMPREF1115_RS04255, HMPREF1115_RS11030, 1095741.3.1584_20.peg, 1095741.3.420_19.peg, 1095741.3.823_26.peg, 1095741.3.824_27.peg, 1095741.3.825_27.peg, HMPREF1115_RS10165, HMPREF1115_RS10465, HMPREF1115_RS05235, HMPREF1115_RS10405, HMPREF1115_RS05230, HMPREF1115_RS02855, HMPREF1115_RS02860, HMPREF1115_RS04665, 1095741.3.1776_16.peg, 1095741.3.1661_28.peg, 1095741.3.1662_29.peg, 1095741.3.1634.peg, 1095741.3.1635_25.peg, 1095741.3.1636_26.peg, 1095741.3.1637_23.peg, 1095741.3.1638_22.peg, HMPREF1115_RS08830, 1095741.3.1312_27.peg, HMPREF1115_RS06755, HMPREF1115_RS08195, HMPREF1115_RS08190, HMPREF1115_RS06760, HMPREF1115_RS07310, HMPREF1115_RS07315, HMPREF1115_RS06965, HMPREF1115_RS06960, HMPREF1115_RS06970, HMPREF1115_RS08465, HMPREF1115_RS08455, HMPREF1115_RS08460, HMPREF1115_RS04370, HMPREF1115_RS04385, 1095741.3.416_24.peg, 1095741.3.417_23.peg, 1095741.3.419_25.peg, 1095741.3.893_23.peg, WP_000899710.1, WP_000815630.1, HMPREF1115_RS10735, HMPREF1115_RS10745, HMPREF1115_RS10740, HMPREF1115_RS10045, 1095741.3.580.peg, HMPREF1115_RS03560, 1095741.3.116_8.peg, 1095741.3.484_8.peg, HMPREF1115_RS06070, HMPREF1115_RS06060, HMPREF1115_RS06065, HMPREF1115_RS03840, HMPREF1115_RS06075, HMPREF1115_RS06080, WP_000026655.1, HMPREF1115_RS02600, 1095741.3.578.peg, HMPREF1115_RS06020, HMPREF1115_RS06010, HMPREF1115_RS06015, HMPREF1115_RS06025, 1095741.3.1293_18.peg, HMPREF1115_RS08175, 1095741.3.1183.peg, HMPREF1115_RS10905, 1095741.3.782_42.peg, 1095741.3.783_43.peg, 1095741.3.784_44.peg, HMPREF1115_RS10105, 1095741.3.123.peg, HMPREF1115_RS04625, HMPREF1115_RS03955, HMPREF1115_RS04620, HMPREF1115_RS07815